AGORA2 Bacteroides sp 2 1 33B: Purine catabolism
Organism: Bacteroides sp 2 1 33B
10 reactions and 8 genes.

reaction | equation | compartment | EC | gene rule | PMID
5aizc decarboxylase | 5-amino-1-(5-phospho-D-ribosyl)imidazole-4-carboxylate + H+ -> 5-amino-1-(5-phospho-D-ribosyl)imidazole + CO2 | cytosol | 4.1.1.21 | 469589.3.peg.2220 | -
adenosine hydrolase | Adenosine + H2O -> Adenine + D-ribose | cytosol | 3.2.2.8 | 469589.3.peg.3632 | -
Purine-Nucleoside Phosphorylase (Deoxyadenosine) | 2-deoxyadenosine + phosphate <-> 2-Deoxy-D-ribose 1-phosphate + Adenine | cytosol | 2.4.2.1 | 469589.3.peg.2694 or 469589.3.peg.454 | -
Purine-Nucleoside Phosphorylase (Deoxyguanosine) | Deoxyguanosine + phosphate <-> 2-Deoxy-D-ribose 1-phosphate + Guanine | cytosol | 2.4.2.1, 2.4.2.4 | 469589.3.peg.2694 or 469589.3.peg.454 | -
Purine-Nucleoside Phosphorylase (Deoxyinosine) | Deoxyinosine + phosphate <-> 2-Deoxy-D-ribose 1-phosphate + Hypoxanthine | cytosol | 2.4.2.1, 2.4.2.4 | 469589.3.peg.2694 or 469589.3.peg.454 | -
Purine-Nucleoside Phosphorylase (Inosine) | Inosine + phosphate <-> Hypoxanthine + alpha-D-Ribose 1-phosphate | cytosol | 2.4.2.1, 2.4.2.15 | 469589.3.peg.2694 or 469589.3.peg.454 | -
Purine-Nucleoside Phosphorylase (Guanosine) | Guanosine + phosphate <-> Guanine + alpha-D-Ribose 1-phosphate | cytosol | 2.4.2.1, 2.4.2.15 | 469589.3.peg.2694 or 469589.3.peg.454 | -
Guanine Deaminase | Guanine + H2O + H+ -> Ammonium + Xanthine | cytosol | 3.5.4.3 | 469589.3.peg.415 | -
xanthine phosphoribosyltransferase | 5-Phospho-alpha-D-ribose 1-diphosphate + Xanthine -> Diphosphate + Xanthosine 5-phosphate | cytosol | 2.4.2.22, 2.4.2.8 | 469589.3.1199.peg | -
5-Nucleotidase (IMP) | H2O + IMP -> Inosine + phosphate | cytosol | 3.1.3.5, 3.1.3.99 | 469589.3.peg.1262 or 469589.3.peg.2282 | -

Genes: 469589.3.peg.2220, 469589.3.peg.3632, 469589.3.peg.415, 469589.3.peg.1262, 469589.3.peg.2282, 469589.3.peg.2694, 469589.3.peg.454, 469589.3.1199.peg